One subsystem of 124 (SBRG/bigg_models), a genome-scale metabolic model of an organism or community that the file does not name: 28 reactions and 33 genes.

reaction | equation | compartment | EC | gene rule | PMID
Aconitate isomerase (spontaneous) | trans-Aconitate <=> cis-Aconitate | cytosol | 5.3.3.7 | none (spontaneous) | -
Trans-aconitate methyltransferase | trans-Aconitate + S-Adenosyl-L-methionine => E-3-carboxy-2-pentenedioate 6-methyl ester + S-Adenosyl-L-homocysteine | cytosol | 2.1.1.144 | ECABU_c17460 | -
Apolipoprotein N-acyltransferase (phosphatidylethanolamine, periplasm) | phosphatidylethanolamine (dihexadecanoyl, n-C16:0) + applipoprotein => 2-Acyl-sn-glycero-3-phosphoethanolamine (n-C16:0) + lipoprotein | periplasm | - | ECABU_c07050 and ECABU_c19310 | -
Apolipoprotein N-acyltransferase (phosphatidylglycerol, periplasm) | applipoprotein + Phosphatidylglycerol (dihexadecanoyl, n-C16:0) => lipoprotein + 2-Acyl-sn-glycero-3-phosphoglycerol (n-C16:0) | periplasm | - | ECABU_c07050 and ECABU_c19310 | -
ATP maintenance requirement | H2O + ATP => Phosphate + H+ + ADP | cytosol | 3.6.1.15, 3.6.1.3, 3.6.1.5 | - | -
Catalase | 2 Hydrogen peroxide => 2 H2O + O2 | cytosol | 1.11.1.21, 1.11.1.6 | ECABU_c19880 or ECABU_c44540 | - Closed in the default model.
Carbamate kinase | CO2 + ATP + Ammonium <=> 2 H+ + Carbamoyl phosphate + ADP | cytosol | 2.7.2.2 | ECABU_c06000 or ECABU_c04190 or ECABU_c31550 | -
Choline dehydrogenase | NAD+ + Choline => Betaine aldehyde + H+ + NADH | cytosol | 1.1.1, 1.1.1.1 | ECABU_c04070 | -
Betaine-aldehyde dehydrogenase | Betaine aldehyde + H2O + NAD+ => 2 H+ + Glycine betaine + NADH | cytosol | 1.2.1.8 | ECABU_c04080 | -
Betaine-aldehyde dehydrogenase | NADP+ + Betaine aldehyde + H2O => NADPH + Glycine betaine + 2 H+ | cytosol | 1.2.1.8 | ECABU_c04080 | -
Cyanide sulfurtransferase | Hydrogen cyanide + Thiosulfate => H+ + Sulfite + Thiocyanate | cytosol | 2.8.1.1 | ECABU_c38450 | -
DsbA protein reoxidation reaction (aerobic) | Ubiquinone-8 [cytosol] + periplasmic protein disulfide isomerase I (reduced) [periplasm] => Ubiquinol-8 [cytosol] + periplasmic protein disulfide isomerase I (oxidized) [periplasm] | several | - | ECABU_c43620 and ECABU_c14510 | -
DsbA protein reoxidation reaction (anaerobic) | periplasmic protein disulfide isomerase I (reduced) [periplasm] + Menaquinone 8 [cytosol] => Menaquinol 8 [cytosol] + periplasmic protein disulfide isomerase I (oxidized) [periplasm] | several | - | ECABU_c43620 and ECABU_c14510 | -
DsbC:glutathione thiotransferase | protein disulfide isomerase II (oxidized) + 2 Reduced glutathione => protein disulfide isomerase II (reduced) + Oxidized glutathione | periplasm | - | ECABU_c31740 | -
DsbD reductase | Reduced thioredoxin + fused thiol:disulfide interchange protein (oxidized) => fused thiol:disulfide interchange protein (reduced) + Oxidized thioredoxin | cytosol | - | (ECABU_c46900 and ECABU_c28840) or (ECABU_c46900 and ECABU_c42610) | -
DsbG:glutathione thiotransferase | 2 Reduced glutathione + periplasmic disulfide isomerase/thiol-disulphide oxidase (oxidized) => periplasmic disulfide isomerase/thiol-disulphide oxidase (reduced) + Oxidized glutathione | periplasm | - | ECABU_c06550 | -
Flavodoxin reductase (NADPH) | NADPH + 2 flavodoxin semi oxidized => NADP+ + 2 Flavodoxin reduced + H+ | cytosol | - | (ECABU_c07380 and ECABU_c44300) or (ECABU_c31760 and ECABU_c44300) | -
Glutaredoxin reductase | 2 Reduced glutathione + glutaredoxin (oxidized) => Oxidized glutathione + glutaredoxin (reduced) | cytosol | 1.8.4.2 | ECABU_c12780 or ECABU_c40510 or ECABU_c19070 or ECABU_c08900 | -
Glutathione peridoxase | Hydrogen peroxide + 2 Reduced glutathione => 2 H2O + Oxidized glutathione | cytosol | 1.11.1.9 | ECABU_c19650 | -
HCO3 equilibration reaction | H2O + CO2 <=> H+ + Bicarbonate | cytosol | 4.2.1.1 | ECABU_c01390 | -
Oxamate transcarbamoylase | Phosphate + Oxalureate => Carbamoyl phosphate + Oxamate | cytosol | 2.1.3.5 | - | -
Phosphonate hydrogenase (periplasm) | H2O + Phosphonate => H2 + Phosphate | periplasm | - | ECABU_c04610 | -
Selenophosphate synthase | ATP + Selenide + H2O => Phosphate + AMP + Selenophosphate | cytosol | 2.7.9.3 | ECABU_c20230 | -
Superoxide dismutase | 2 H+ + 2 Superoxide anion => Hydrogen peroxide + O2 | cytosol | 1.15.1.1 | ECABU_c44140 or ECABU_c19090 | - Closed in the default model.
Superoxide dismutase | 2 Superoxide anion + 2 H+ => Hydrogen peroxide + O2 | periplasm | 1.15.1.1 | ECABU_c18990 | - Closed in the default model.
Hydrogen peroxide reductase (thioredoxin) | Hydrogen peroxide + Reduced thioredoxin => 2 H2O + Oxidized thioredoxin | cytosol | 1.11.1.15, 1.11.1.16 | (ECABU_c27920 and ECABU_c42610) or (ECABU_c27920 and ECABU_c28840) or ECABU_c19650 | -
Uricase | O2 + 2 H2O + Urate => Allantoin + Hydrogen peroxide + CO2 | cytosol | 1.7.3.3 | - | -
Flavodoxin reductase (NADPH) | flavodoxin-oxidized + NADPH + H+ => NADP+ + flavodoxin-reduced | cytosol | 1.19.1.1, 1.19.1. | (ECABU_c07380 and ECABU_c44300) or (ECABU_c31760 and ECABU_c44300) | -

Genes: ECABU_c17460, ECABU_c07050, ECABU_c19310, ECABU_c04080, ECABU_c19880, ECABU_c44540, ECABU_c06000, ECABU_c04190, ECABU_c31550, ECABU_c04070, ECABU_c38450, ECABU_c43620, ECABU_c14510, ECABU_c31740, ECABU_c46900, ECABU_c28840, ECABU_c42610, ECABU_c06550, ECABU_c07380, ECABU_c44300, ECABU_c31760, ECABU_c12780, ECABU_c40510, ECABU_c19070, ECABU_c08900, ECABU_c19650, ECABU_c01390, ECABU_c04610, ECABU_c20230, ECABU_c44140, ECABU_c19090, ECABU_c18990, ECABU_c27920

Subsystem: Unassigned